SRR9275038.asm1 (Gibbons-Lab/2021_microbiome_course_data): Nitrogen metabolism
Organism: an organism or community that the file does not name
9 reactions and 6 genes.
The model file names no subsystems; reactions are grouped by the subsystem or pathway that their identifiers have in BiGG, VMH, KEGG or MetaCyc, so a group may be only a fragment of its pathway.

1. Allantoinase (ALLTN), EC 3.5.2.5
   Allantoin + H2O → Allantoate + H+  (cytosol)
   Genes: k141_31_11 or k141_35_60
   Rhea 30819, 30820; MetaNetX MNXR95769

2. Carboxylic acid dissociation (H2CO3D)
   CO2 + H2O ⇌ Carbonic acid  (cytosol)
   Genes: k141_51_31
   MetaNetX MNXR138493

3. Nitrate reductase (Ubiquinol-8) (NO3R1bpp)
   Nitrate [periplasm] + Ubiquinol-8 [cytosol] → H2O [periplasm] + Nitrite [periplasm] + Ubiquinone-8 [cytosol]
   Rhea 29123, 29124; MetaNetX MNXR101987

4. Nitrite Reductase (Ubiquinole-8, periplasm) (NTRIR3pp)
   2 H+ [periplasm] + Nitrite [periplasm] + 3 Ubiquinol-8 [cytosol] → 2 H2O [periplasm] + Ammonium [periplasm] + 3 Ubiquinone-8 [cytosol]
   Rhea 29155, 29156; MetaNetX MNXR102064

5. Ureidoglycolate hydrolase (UGLYCH), EC 3.5.1.116, 3.5.3.19
   H2O + 2 H+ + (-)-Ureidoglycolate → CO2 + Glyoxylate + 2 Ammonium  (cytosol)
   Rhea 19809, 19810; KEGG R00469; MetaNetX MNXR105091

6. Urea carboxylase (UREASE), EC 6.3.4.6
   ATP + Bicarbonate + Urea ⇌ ADP + Allophanate + H+ + Phosphate  (cytosol)
   Rhea 20896, 20897; KEGG R00774; MetaNetX MNXR105149

7. Allophanate hydrolase (ALPHNH), EC 3.5.1.54
   Allophanate + H2O + 3 H+ → 2 CO2 + 2 Ammonium  (cytosol)
   Genes: k141_51_87
   Rhea 19029, 19030; KEGG R00005; MetaNetX MNXR95786

8. Glutamate dehydrogenase (NAD) (GDH1), EC 1.4.1.2, 1.4.1.3, 1.4.1.4
   L-Glutamate + H2O + Nicotinamide adenine dinucleotide ⇌ 2-Oxoglutarate + 2 H+ + Nicotinamide adenine dinucleotide - reduced + Ammonia  (cytosol)
   Genes: k141_51_27
   Rhea 15133, 15134; KEGG R00243; MetaNetX MNXR100085

9. L-glutamate ferredoxin oxidoreductase (GLMS_syn), EC 1.4.7.1
   2-Oxoglutarate + 2 Reduced ferredoxin + L-Glutamine + 2 H+ → 2 Oxidized ferredoxin + 2 L-Glutamate  (cytosol)
   Genes: k141_35_73
   KEGG R00021; MetaNetX MNXR100245